# Cardiolipin Biosynthesis CL(12:0/a-15:0/16:0/17:0) (SMP0266478)

Organism: Mus musculus
Category: Metabolite Pathway / Metabolic

## Description
Cardiolipin (CL) is an important component of the inner mitochondrial membrane where it constitutes about 20% of the total lipid composition. It is essential for the optimal function of numerous enzymes that are involved in mitochondrial energy metabolism (Wikipedia). Cardiolipin biosynthesis occurs mainly in the mitochondria, but there also exists an alternative synthesis route for CDP-diacylglycerol that takes place in the endoplasmic reticulum. This second route may supplement this pathway. All membrane-localized enzymes are coloured dark green in the image. First, dihydroxyacetone phosphate (or glycerone phosphate) from glycolysis is used by the cytosolic enzyme glycerol-3-phosphate dehydrogenase [NAD(+)] to synthesize sn-glycerol 3-phosphate. Second, the mitochondrial outer membrane enzyme glycerol-3-phosphate acyltransferase esterifies an acyl-group to the sn-1 position of sn-glycerol 3-phosphate to form 1-acyl-sn-glycerol 3-phosphate (lysophosphatidic acid or LPA). Third, the enzyme 1-acyl-sn-glycerol-3-phosphate acyltransferase converts LPA into phosphatidic acid (PA or 1,2-diacyl-sn-glycerol 3-phosphate) by esterifying an acyl-group to the sn-2 position of the glycerol backbone. PA is then transferred to the inner mitochondrial membrane to continue cardiolipin synthesis. Fourth, magnesium-dependent phosphatidate cytidylyltransferase catalyzes the conversion of PA into CDP-diacylglycerol. Fifth, CDP-diacylglycerol--glycerol-3-phosphate 3-phosphatidyltransferase synthesizes phosphatidylglycerophosphate (PGP). Sixth, phosphatidylglycerophosphatase and protein-tyrosine phosphatase dephosphorylates PGP to form phosphatidylglycerol (PG). Last, cardiolipin synthase catalyzes the synthesis of cardiolipin by transferring a phosphatidyl group from a second CDP-diacylglycerol to PG. It requires a divalent metal cation cofactor.

## Reactions among these elements
1. Dihydroxyacetone phosphate + NADH => Glycerol 3-phosphate + NAD; enzyme: Glycerol-3-phosphate dehydrogenase [NAD(+)], cytoplasmic (Gpd1)
2. Lauroyl-CoA + Glycerol 3-phosphate => Coenzyme A + LysoPA(12:0/0:0); enzyme: Glycerol-3-phosphate acyltransferase (Gpam), glycerol-3-phosphate acyltransferase

## Proteins
Glycerol-3-phosphate dehydrogenase [NAD(+)], cytoplasmic (Gpd1, P13707); Glycerol-3-phosphate dehydrogenase [NAD(+)], cytoplasmic (Gpd1, Q5DTS5); 1-Acyl-sn-glycerol-3-phosphate acyltransferase epsilon (Agpat5, Q9D1E8); 1-acyl-sn-glycerol-3-phosphate acyltransferase epsilon (Agpat5, Q8CGN6); Phosphatidate cytidylyltransferase 2 (Cds2, Q99L43); Phosphatidate cytidylyltransferase 2 (Cds2, Q6NSU1); CDP-diacylglycerol--glycerol-3-phosphate 3-phosphatidyltransferase, mitochondrial (Pgs1, Q8BHF7); CDP-diacylglycerol--glycerol-3-phosphate 3-phosphatidyltransferase, mitochondrial (Pgs1, Q8R4R7); Phosphatidylglycerophosphatase and protein-tyrosine phosphatase 1 (Ptpmt1, Q66GT5); Phosphatidylglycerophosphatase and protein-tyrosine phosphatase 1 (Ptpmt1, Q9D622); Glycerol-3-phosphate acyltransferase; Cardiolipin synthase

## Genes in the diagram
Gpam, Crls1

## Metabolites
Anteisopentadecanoyl-CoA; Coenzyme A; Cytidine monophosphate; Cytidine triphosphate; Dihydroxyacetone phosphate; Glycerol 3-phosphate; Hydrogen Ion; Lauroyl-CoA; LysoPA(12:0/0:0); NAD; NADH; PG(16:0/16:0); Phosphate; Pyrophosphate; Water

## References
PMID 3027100, PMID 3755721, PMID 3015943, PMID 1721057, PMID 16682971, PMID 16141072